Vitamin E metabolism in Homo sapiens
Subsystem of blankName (saracardoso/Metabolic_Models), a genome-scale metabolic model of Homo sapiens. It holds 45 reactions and 55 genes.

1. MAR06426, EC 1.14.13.30
   alpha-tocotrienol + H+ + NADPH + O2 -> 13-hydroxy-alpha-tocotrienol + H2O + NADP+  (cytosol)
   Genes: CYP4F11 or CYP4F22 or CYP4F2 or CYP4F8 or CYP4F3
   Evidence: PMID 11997390, 10191290, 12368403, 11997390, 10191290, 12368403

2. MAR06428, EC 1.14.13.30
   13-hydroxy-alpha-tocotrienol + H+ + 2 NADPH + 2 O2 -> 13-carboxy-alpha-tocotrienol + 3 H2O + 2 NADP+  (cytosol)
   Genes: CYP4F11 or CYP4F22 or CYP4F2 or CYP4F8 or CYP4F3
   Evidence: PMID 10191290, 11997390, 12368403, 11997390, 12368403, 10191290

3. MAR06427, EC 1.14.13.30
   alpha-tocotrienol + H+ + NADPH + O2 -> 13-hydroxy-alpha-tocotrienol + H2O + NADP+  (endoplasmic reticulum)
   Genes: CYP4F11 or CYP4F22 or CYP4F2 or CYP4F8 or CYP4F3
   Evidence: PMID 11997390, 10191290, 12368403, 11997390, 10191290, 12368403 Closed in the default model.

4. MAR06429, EC 1.14.13.30
   13-hydroxy-alpha-tocotrienol + H+ + 2 NADPH + 2 O2 -> 13-carboxy-alpha-tocotrienol + 3 H2O + 2 NADP+  (endoplasmic reticulum)
   Genes: CYP4F11 or CYP4F22 or CYP4F2 or CYP4F8 or CYP4F3
   Evidence: PMID 10191290, 11997390, 12368403, 11997390, 12368403, 10191290 Closed in the default model.

5. MAR06432, EC 1.1.1.35, 1.3.3.6, 2.3.1.154, 2.3.1.16, 3.1.2.2, 4.2.1.17, 5.1.99.4, 6.2.1.-
   13-carboxy-alpha-tocotrienol + ATP + CoA + 2 H2O + NAD+ -> 11-carboxy-alpha-tocotrienol + AMP + 2 H+ + NADH + PPi + propanoyl-CoA  (mitochondria)
   Genes: ACAA1 or HSD17B10 or HADHA or ACOX3 or ACOT7 or ACOT8 or ACOT2 or ECHS1 or SLC27A1 or HSD17B4 or BAAT or HADHB or HADH or SLC27A2 or SLC27A3 or AASDH or ACOX1 or ACSF2 or SLC27A4 or ACAA2 or ACSF3 or ACOT4 or ACOT1 or AMACR

6. MAR06433, EC 1.1.1.35, 1.3.1.34, 1.3.3.6, 2.3.1.16, 3.1.2.2, 3.1.2.27, 4.2.1.17, 5.1.99.4, 5.3.3.8, 6.2.1.-
   11-carboxy-alpha-tocotrienol + ATP + CoA + 2 H2O + NAD+ + O2 -> 9-carboxy-alpha-tocotrienol + acetyl-CoA + AMP + 2 H+ + H2O2 + NADH + PPi  (mitochondria)
   Genes: ACAA1 or HSD17B10 or HADHA or ACOX3 or ACOT7 or ACOT8 or DECR1 or ACOT2 or ECHS1 or SLC27A1 or HSD17B4 or BAAT or HADHB or HADH or SLC27A2 or SLC27A3 or AASDH or ACOX1 or ACSF2 or SLC27A4 or ACAA2 or ECI1 or ACSF3 or ACOT4 or ACOT1 or ECI2 or AMACR or DECR2

7. MAR06434
   9-carboxy-alpha-tocotrienol + ATP + CoA + 2 H2O + NAD+ -> 7-carboxy-alpha-tocotrienol + AMP + 2 H+ + NADH + PPi + propanoyl-CoA  (mitochondria)

8. MAR06435, EC 1.1.1.35, 1.3.1.34, 1.3.3.6, 2.3.1.16, 3.1.2.2, 3.1.2.27, 4.2.1.17, 5.1.99.4, 5.3.3.8, 6.2.1.-
   7-carboxy-alpha-tocotrienol + ATP + CoA + 2 H2O + O2 -> 5-carboxy-alpha-chromanol + acetyl-CoA + AMP + H+ + H2O2 + PPi  (mitochondria)
   Genes: ACAA1 or HSD17B10 or HADHA or ACOX3 or ACOT7 or ACOT8 or DECR1 or ACOT2 or ECHS1 or SLC27A1 or HSD17B4 or BAAT or HADHB or HADH or SLC27A2 or SLC27A3 or AASDH or ACOX1 or ACSF2 or SLC27A4 or ACAA2 or ECI1 or ACSF3 or ACOT4 or ACOT1 or ECI2 or AMACR or DECR2

9. MAR06436, EC 1.1.1.35, 1.3.3.6, 2.3.1.154, 2.3.1.16, 3.1.2.2, 4.2.1.17, 5.1.99.4, 6.2.1.-
   5-carboxy-alpha-chromanol + ATP + CoA + 2 H2O + NAD+ + O2 -> 3-carboxy-alpha-chromanol + AMP + 2 H+ + H2O2 + NADH + PPi + propanoyl-CoA  (mitochondria)
   Genes: ACAA1 or HSD17B10 or HADHA or ACOX3 or ACOT7 or ACOT8 or ACOT2 or ECHS1 or SLC27A1 or HSD17B4 or BAAT or HADHB or HADH or SLC27A2 or SLC27A3 or AASDH or ACOX1 or ACSF2 or SLC27A4 or ACAA2 or ACSF3 or ACOT4 or ACOT1 or AMACR

10. MAR06441, EC 1.14.13.30
   gamma-tocotrienol + H+ + NADPH + O2 -> 13-hydroxy-gamma-tocotrienol + H2O + NADP+  (cytosol)
   Genes: CYP4F11 or CYP4F22 or CYP4F2 or CYP4F8 or CYP4F3
   Evidence: PMID 11997390, 10191290, 12368403, 11997390, 10191290, 12368403

11. MAR06443, EC 1.14.13.30
   13-hydroxy-gamma-tocotrienol + H+ + 2 NADPH + 2 O2 -> 13-carboxy-gamma-tocotrienol + 3 H2O + 2 NADP+  (cytosol)
   Genes: CYP4F11 or CYP4F22 or CYP4F2 or CYP4F8 or CYP4F3
   Evidence: PMID 11997390, 10191290, 12368403, 11997390, 10191290, 12368403

12. MAR06442, EC 1.14.13.30
   gamma-tocotrienol + H+ + NADPH + O2 -> 13-hydroxy-gamma-tocotrienol + H2O + NADP+  (endoplasmic reticulum)
   Genes: CYP4F11 or CYP4F22 or CYP4F2 or CYP4F8 or CYP4F3
   Evidence: PMID 11997390, 10191290, 12368403, 11997390, 10191290, 12368403 Closed in the default model.

13. MAR06444, EC 1.14.13.30
   13-hydroxy-gamma-tocotrienol + H+ + 2 NADPH + 2 O2 -> 13-carboxy-gamma-tocotrienol + 3 H2O + 2 NADP+  (endoplasmic reticulum)
   Genes: CYP4F11 or CYP4F22 or CYP4F2 or CYP4F8 or CYP4F3
   Evidence: PMID 11997390, 10191290, 12368403, 11997390, 10191290, 12368403 Closed in the default model.

14. MAR06447
   13-carboxy-gamma-tocotrienol + ATP + CoA + 2 H2O + NAD+ -> 11-carboxy-gamma-tocotrienol + AMP + 2 H+ + NADH + PPi + propanoyl-CoA  (mitochondria)

15. MAR06448, EC 1.1.1.35, 1.3.1.34, 1.3.3.6, 2.3.1.16, 3.1.2.2, 3.1.2.27, 4.2.1.17, 5.1.99.4, 5.3.3.8, 6.2.1.-
   11-carboxy-gamma-tocotrienol + ATP + CoA + 2 H2O + NAD+ + O2 -> 9-carboxy-gamma-tocotrienol + acetyl-CoA + AMP + 2 H+ + H2O2 + NADH + PPi  (mitochondria)
   Genes: ACAA1 or HSD17B10 or HADHA or ACOX3 or ACOT7 or ACOT8 or DECR1 or ACOT2 or ECHS1 or SLC27A1 or HSD17B4 or BAAT or HADHB or HADH or SLC27A2 or SLC27A3 or AASDH or ACOX1 or ACSF2 or SLC27A4 or ACAA2 or ECI1 or ACSF3 or ACOT4 or ACOT1 or ECI2 or AMACR or DECR2

16. MAR06450, EC 1.1.1.35, 1.3.3.6, 2.3.1.154, 2.3.1.16, 3.1.2.2, 4.2.1.17, 5.1.99.4, 6.2.1.-
   9-carboxy-gamma-tocotrienol + ATP + CoA + 2 H2O + NAD+ -> 7-carboxy-gamma-tocotrienol + AMP + 2 H+ + NADH + PPi + propanoyl-CoA  (mitochondria)
   Genes: ACAA1 or HSD17B10 or HADHA or ACOX3 or ACOT7 or ACOT8 or ACOT2 or ECHS1 or SLC27A1 or HSD17B4 or BAAT or HADHB or HADH or SLC27A2 or SLC27A3 or AASDH or ACOX1 or ACSF2 or SLC27A4 or ACAA2 or ACSF3 or ACOT4 or ACOT1 or AMACR

17. MAR06451, EC 1.1.1.35, 1.3.1.34, 1.3.3.6, 2.3.1.16, 3.1.2.2, 3.1.2.27, 4.2.1.17, 5.1.99.4, 5.3.3.8, 6.2.1.-
   7-carboxy-gamma-tocotrienol + ATP + CoA + 2 H2O + O2 -> 5-carboxy-gamma-chromanol + acetyl-CoA + AMP + H+ + H2O2 + PPi  (mitochondria)
   Genes: ACAA1 or HSD17B10 or HADHA or ACOX3 or ACOT7 or ACOT8 or DECR1 or ACOT2 or ECHS1 or SLC27A1 or HSD17B4 or BAAT or HADHB or HADH or SLC27A2 or SLC27A3 or AASDH or ACOX1 or ACSF2 or SLC27A4 or ACAA2 or ECI1 or ACSF3 or ACOT4 or ACOT1 or ECI2 or AMACR or DECR2

18. MAR06453, EC 1.1.1.35, 1.3.3.6, 2.3.1.154, 2.3.1.16, 3.1.2.2, 4.2.1.17, 5.1.99.4, 6.2.1.-
   5-carboxy-gamma-chromanol + ATP + CoA + 2 H2O + NAD+ + O2 -> AMP + gamma-carboxyethyl-hydroxychroman + 2 H+ + H2O2 + NADH + PPi + propanoyl-CoA  (mitochondria)
   Genes: ACAA1 or HSD17B10 or HADHA or ACOX3 or ACOT7 or ACOT8 or ACOT2 or ECHS1 or SLC27A1 or HSD17B4 or BAAT or HADHB or HADH or SLC27A2 or SLC27A3 or AASDH or ACOX1 or ACSF2 or SLC27A4 or ACAA2 or ACSF3 or ACOT4 or ACOT1 or AMACR

19. MAR06459
   5-nitro-gamma-tocopherol <-> gamma-tocopheroxyl-radical + nitrite  (cytosol)
   Evidence: PMID 11890747, 9789014

20. MAR06456
   gamma-tocopheroxyl-radical + H+ <-> gamma-tocopherol  (cytosol)
   Evidence: PMID 9789014

21. MAR06460
   5-nitro-gamma-tocopherol + H2O <-> gamma-tocopherol + H+ + peroxynitrite  (cytosol)
   Evidence: PMID 11890747

22. MAR06464, EC 1.14.13.30
   gamma-tocopherol + H+ + NADPH + O2 -> 13-hydroxy-gamma-tocopherol + H2O + NADP+  (cytosol)
   Genes: CYP4F11 or CYP4F22 or CYP4F2 or CYP4F8 or CYP4F3
   Evidence: PMID 11997390

23. MAR06466, EC 1.14.13.30
   13-hydroxy-gamma-tocopherol + H+ + 2 NADPH + 2 O2 -> 13-carboxy-gamma-tocopherol + 3 H2O + 2 NADP+  (cytosol)
   Genes: CYP4F11 or CYP4F22 or CYP4F2 or CYP4F8 or CYP4F3
   Evidence: PMID 11997390

24. RE3636C, EC 1.3.3.6
   gamma-tocopheroxyl-radical + H2O -> 8alpha-hydroxy-gamma-tocopherone + H+  (cytosol)
   Evidence: PMID 10385606, 11722951, 9789014 Closed in the default model.

25. MAR06457
   8alpha-hydroxy-gamma-tocopherone -> gamma-tocopheroxyl-radical + hydroxide  (cytosol)
   Evidence: PMID 10385606, 9789014, 11722951 Closed in the default model.

26. MAR06465, EC 1.14.13.30
   gamma-tocopherol + H+ + NADPH + O2 -> 13-hydroxy-gamma-tocopherol + H2O + NADP+  (endoplasmic reticulum)
   Genes: CYP4F11 or CYP4F22 or CYP4F2 or CYP4F8 or CYP4F3
   Evidence: PMID 11997390 Closed in the default model.

27. MAR06467, EC 1.14.13.30
   13-hydroxy-gamma-tocopherol + H+ + 2 NADPH + 2 O2 -> 13-carboxy-gamma-tocopherol + 3 H2O + 2 NADP+  (endoplasmic reticulum)
   Genes: CYP4F11 or CYP4F22 or CYP4F2 or CYP4F8 or CYP4F3
   Evidence: PMID 11997390 Closed in the default model.

28. MAR06470
   13-carboxy-gamma-tocopherol + ATP + CoA + 2 H2O + NAD+ + O2 -> 11-carboxy-gamma-chromanol + AMP + 2 H+ + H2O2 + NADH + PPi + propanoyl-CoA  (mitochondria)

29. MAR06471, EC 1.1.1.35, 1.3.3.6, 2.3.1.154, 2.3.1.16, 3.1.2.2, 4.2.1.17, 5.1.99.4, 6.2.1.-
   11-carboxy-gamma-chromanol + ATP + CoA + 2 H2O + NAD+ + O2 -> 9-carboxy-gamma-chromanol + acetyl-CoA + AMP + 2 H+ + H2O2 + NADH + PPi  (mitochondria)
   Genes: ACAA1 or HSD17B10 or HADHA or ACOX3 or ACOT7 or ACOT8 or ACOT2 or ECHS1 or SLC27A1 or HSD17B4 or BAAT or HADHB or HADH or SLC27A2 or SLC27A3 or AASDH or ACOX1 or ACSF2 or SLC27A4 or ACAA2 or ACSF3 or ACOT4 or ACOT1 or AMACR

30. MAR06472, EC 1.1.1.35, 1.3.3.6, 2.3.1.154, 2.3.1.16, 3.1.2.2, 4.2.1.17, 5.1.99.4, 6.2.1.-
   9-carboxy-gamma-chromanol + ATP + CoA + 2 H2O + NAD+ + O2 -> 7-carboxy-gamma-chromanol + AMP + 2 H+ + H2O2 + NADH + PPi + propanoyl-CoA  (mitochondria)
   Genes: ACAA1 or HSD17B10 or HADHA or ACOX3 or ACOT7 or ACOT8 or ACOT2 or ECHS1 or SLC27A1 or HSD17B4 or BAAT or HADHB or HADH or SLC27A2 or SLC27A3 or AASDH or ACOX1 or ACSF2 or SLC27A4 or ACAA2 or ACSF3 or ACOT4 or ACOT1 or AMACR

31. MAR06473, EC 1.1.1.35, 1.3.3.6, 2.3.1.154, 2.3.1.16, 3.1.2.2, 4.2.1.17, 5.1.99.4, 6.2.1.-
   7-carboxy-gamma-chromanol + ATP + CoA + 2 H2O + NAD+ + O2 -> 5-carboxy-gamma-chromanol + acetyl-CoA + AMP + 2 H+ + H2O2 + NADH + PPi  (mitochondria)
   Genes: ACAA1 or HSD17B10 or HADHA or ACOX3 or ACOT7 or ACOT8 or ACOT2 or ECHS1 or SLC27A1 or HSD17B4 or BAAT or HADHB or HADH or SLC27A2 or SLC27A3 or AASDH or ACOX1 or ACSF2 or SLC27A4 or ACAA2 or ACSF3 or ACOT4 or ACOT1 or AMACR

32. MAR06476, EC 1.14.13.30
   alpha-tocopherol + H+ + NADPH + O2 -> 13-hydroxy-alpha-tocopherol + H2O + NADP+  (cytosol)
   Genes: CYP4F11 or CYP4F22 or CYP4F2 or CYP4F8 or CYP4F3
   Evidence: PMID 11997390

33. MAR06478, EC 1.14.13.30
   13-hydroxy-alpha-tocopherol + H+ + 2 NADPH + 2 O2 -> 13-carboxy-alpha-tocopherol + 3 H2O + 2 NADP+  (cytosol)
   Genes: CYP4F11 or CYP4F22 or CYP4F2 or CYP4F8 or CYP4F3
   Evidence: PMID 11997390

34. MAR06500
   alpha-tocopheryl hydroquinone [cytosol] + ubiquinone [mitochondria] -> alpha-tocopheryl quinone [cytosol] + ubiquinol [mitochondria]
   Evidence: PMID 9223282, 9223282 Closed in the default model.

35. MAR06477, EC 1.14.13.30
   alpha-tocopherol + H+ + NADPH + O2 -> 13-hydroxy-alpha-tocopherol + H2O + NADP+  (endoplasmic reticulum)
   Genes: CYP4F11 or CYP4F22 or CYP4F2 or CYP4F8 or CYP4F3
   Evidence: PMID 11997390 Closed in the default model.

36. MAR06479, EC 1.14.13.30
   13-hydroxy-alpha-tocopherol + H+ + 2 NADPH + 2 O2 -> 13-carboxy-alpha-tocopherol + 3 H2O + 2 NADP+  (endoplasmic reticulum)
   Genes: CYP4F11 or CYP4F22 or CYP4F2 or CYP4F8 or CYP4F3
   Evidence: PMID 11997390 Closed in the default model.

37. MAR06482
   13-carboxy-alpha-tocopherol + ATP + CoA + 2 H2O + NAD+ + O2 -> 11-carboxy-alpha-chromanol + AMP + 2 H+ + H2O2 + NADH + PPi + propanoyl-CoA  (mitochondria)

38. MAR06484, EC 1.1.1.35, 1.3.3.6, 2.3.1.154, 2.3.1.16, 3.1.2.2, 4.2.1.17, 5.1.99.4, 6.2.1.-
   11-carboxy-alpha-chromanol + ATP + CoA + 2 H2O + NAD+ + O2 -> 9-carboxy-alpha-chromanol + acetyl-CoA + AMP + 2 H+ + H2O2 + NADH + PPi  (mitochondria)
   Genes: ACAA1 or HSD17B10 or HADHA or ACOX3 or ACOT7 or ACOT8 or ACOT2 or ECHS1 or SLC27A1 or HSD17B4 or BAAT or HADHB or HADH or SLC27A2 or SLC27A3 or AASDH or ACOX1 or ACSF2 or SLC27A4 or ACAA2 or ACSF3 or ACOT4 or ACOT1 or AMACR

39. MAR06486, EC 1.1.1.35, 1.3.3.6, 2.3.1.154, 2.3.1.16, 3.1.2.2, 4.2.1.17, 5.1.99.4, 6.2.1.-
   9-carboxy-alpha-chromanol + ATP + CoA + 2 H2O + NAD+ + O2 -> 7-carboxy-alpha-chromanol + AMP + 2 H+ + H2O2 + NADH + PPi + propanoyl-CoA  (mitochondria)
   Genes: ACAA1 or HSD17B10 or HADHA or ACOX3 or ACOT7 or ACOT8 or ACOT2 or ECHS1 or SLC27A1 or HSD17B4 or BAAT or HADHB or HADH or SLC27A2 or SLC27A3 or AASDH or ACOX1 or ACSF2 or SLC27A4 or ACAA2 or ACSF3 or ACOT4 or ACOT1 or AMACR

40. MAR06488
   7-carboxy-alpha-chromanol + ATP + CoA + 2 H2O + NAD+ + O2 -> 5-carboxy-alpha-chromanol + acetyl-CoA + AMP + 2 H+ + H2O2 + NADH + PPi  (mitochondria)

41. RE2327C, EC 1.14.99.10
   alpha-tocopheryl hydroquinone + ubiquinone -> alpha-tocopheryl quinone + ubiquinol  (cytosol)
   Evidence: PMID 9223282 Closed in the default model.

42. MAR06490, EC 2.4.1.17
   gamma-carboxyethyl-hydroxychroman + UDP-glucuronate -> gamma-CEHC-glucuronide + UDP  (cytosol)
   Genes: UGT2B10 or UGT2A3 or UGT2B28 or UGT3A1 or UGT2B4 or UGT1A6 or UGT3A2 or UGT2B7 or UGT2A1 or UGT2B15 or UGT2B17 or UGT2B11 or UGT1A5 or UGT1A9 or UGT1A1 or UGT1A8 or UGT1A10 or UGT1A3 or UGT1A7 or UGT1A4
   Evidence: PMID 10191290 Closed in the default model.

43. MAR06492, EC 3.2.1.31
   gamma-CEHC-glucuronide + H2O <-> gamma-carboxyethyl-hydroxychroman + glucuronate + H+  (cytosol)
   Genes: KL or GUSB
   Evidence: PMID 10191290, 10191290

44. MAR06495, EC 2.4.1.17
   3-carboxy-alpha-chromanol + UDP-glucuronate -> alpha-CEHC-glucuronide + UDP  (cytosol)
   Genes: UGT2B10 or UGT2A3 or UGT2B28 or UGT3A1 or UGT2B4 or UGT1A6 or UGT3A2 or UGT2B7 or UGT2A1 or UGT2B15 or UGT2B17 or UGT2B11 or UGT1A5 or UGT1A9 or UGT1A1 or UGT1A8 or UGT1A10 or UGT1A3 or UGT1A7 or UGT1A4
   Evidence: PMID 10191290 Closed in the default model.

45. MAR06496, EC 3.2.1.31
   alpha-CEHC-glucuronide + H2O -> 3-carboxy-alpha-chromanol + glucuronate + H+  (cytosol)
   Genes: KL or GUSB
   Evidence: PMID 10191290, 11818531, 11087858, 10690708 Closed in the default model.

Genes: CYP4F11, CYP4F22, CYP4F2, CYP4F8, CYP4F3, ACAA1, HSD17B10, HADHA, ACOX3, ACOT7, ACOT8, ACOT2, ECHS1, SLC27A1, HSD17B4, BAAT, HADHB, HADH, SLC27A2, SLC27A3, AASDH, ACOX1, ACSF2, SLC27A4, ACAA2, ACSF3, ACOT4, ACOT1, AMACR, DECR1, ECI1, ECI2, DECR2, UGT2B10, UGT2A3, UGT2B28, UGT3A1, UGT2B4, UGT1A6, UGT3A2, UGT2B7, UGT2A1, UGT2B15, UGT2B17, UGT2B11, UGT1A5, UGT1A9, UGT1A1, UGT1A8, UGT1A10, UGT1A3, UGT1A7, UGT1A4, KL, GUSB